# Fructose and mannose metabolism - Pseudoalteromonas sp. Xi13
KEGG pathway pxsi00051
Organism: Pseudoalteromonas sp. Xi13 (Prokaryotes > Bacteria > other Gammaproteobacteria > Pseudoalteromonas)
Genes are placed on KEGG's reference pathway by orthology. The organism may not use every step.
Only part of this genome's gene assignments is listed here.
Class: Metabolism > Carbohydrate metabolism

## Reactions
D-Fructose => D-Fructose 6-phosphate. ATP + D-Fructose <=> ADP + D-Fructose 6-phosphate (R00760, EC 2.7.1.4). Catalysed by fructokinase: EJ103_18120, EJ103_18540.
